One subsystem of AGORA2 Staphylococcus aureus M1044, a genome-scale metabolic model of Staphylococcus aureus M1044, version 2.01: 8 reactions and 5 genes.

1. 1-deoxy-D-xylulose 5-phosphate synthase, EC 4.1.3.37
   Glyceraldehyde 3-phosphate + H+ + Pyruvate → CO2 + 1-deoxy-D-xylulose 5-phosphate  (cytosol)

2. geranylgeranyltranstransferase, EC 2.5.1.81
   2-trans,6-trans,10-trans-geranylgeranyl diphosphate(3-) + Isopentenyl diphosphate → all-trans-Pentaprenyl diphosphate + Diphosphate  (cytosol)
   Genes: WUU_RS14605 or WUU_RS14615

3. trans-pentaprenyltranstransferase, EC 2.5.1.90
   Isopentenyl diphosphate + all-trans-Pentaprenyl diphosphate → all-trans-Hexaprenyl diphosphate + Diphosphate  (cytosol)
   Genes: WUU_RS14605 or WUU_RS14615

4. trans-hexaprenyltranstransferase, EC 2.5.1.30
   all-trans-Hexaprenyl diphosphate + Isopentenyl diphosphate → all-trans-Heptaprenyl diphosphate + Diphosphate  (cytosol)
   Genes: WUU_RS14615 and WUU_RS14605

5. all-trans-Heptaprenyltransferase, EC 2.5.1.90
   all-trans-Heptaprenyl diphosphate + Isopentenyl diphosphate → all-trans-Octaprenyl diphosphate + Diphosphate  (cytosol)

6. 2-C-methyl-D-erythritol 4-phosphate cytidylyltransferase, EC 2.7.7.60
   2-C-methyl-D-erythritol 4-phosphate + CTP + H+ → 4-(cytidine 5-diphospho)-2-C-methyl-D-erythritol + Diphosphate  (cytosol)
   Genes: WUU_RS08715 or WUU_RS08735

7. 4-(cytidine 5-diphospho)-2-C-methyl-D-erythritol kinase, EC 2.7.1.148
   4-(cytidine 5-diphospho)-2-C-methyl-D-erythritol + ATP → 2-phospho-4-(cytidine 5-diphospho)-2-C-methyl-D-erythritol + ADP + H+  (cytosol)
   Genes: WUU_RS09790

8. prenyl transferase, EC 2.5.1.30
   Farnesyl diphosphate + 4 Isopentenyl diphosphate → all-trans-Heptaprenyl diphosphate + 4 Diphosphate  (cytosol)

Subsystem: Terpenoid backbone biosynthesis